Pyruvate metabolism in Streptococcus agalactiae CJB111
Subsystem of AGORA2 Streptococcus agalactiae CJB111, a genome-scale metabolic model of Streptococcus agalactiae CJB111, version 2.01. It holds 23 reactions and 37 genes.

1. aldehyde dehydrogenase (aminoacetaldehyde, nad[c]) (AACGLYDH), EC 1.2.1.3
   Aminoacetaldehyde + H2O + NAD+ ⇌ Glycine + 2 H+ + NADH  (cytosol)
   Genes: WP_000323650.1
   MetaNetX MNXR27865

2. acetate kinase (ACKr), EC 2.7.2.1
   Acetate + ATP ⇌ Acetyl phosphate + ADP  (cytosol)
   Genes: WP_000047534.1 or SAM_RS10840
   MetaNetX MNXR390

3. phosphotransacetylase (PTAr), EC 2.3.1.8
   Acetyl-CoA + phosphate ⇌ Acetyl phosphate + CoA  (cytosol)
   Genes: SAM_RS12860 or WP_032455382.1
   MetaNetX MNXR4502

4. acetoin dehydrogenase (ACTD), EC 1.1.1.5
   (R)-Acetoin + NAD+ → Diacetyl + H+ + NADH  (cytosol)
   Genes: SAM_RS08020
   MetaNetX MNXR15024

5. (R)-Acetoin racemase (ACTNR)
   (R)-Acetoin ⇌ (S)-Acetoin  (cytosol)
   Genes: WP_000106178.1 or SAM_RS07875 or SAM_RS05755

6. alcohol dehydrogenase (glycerol) (ALCD19), EC 1.1.1.1
   D-Glyceraldehyde + H+ + NADH ⇌ Glycerol + NAD+  (cytosol)
   Genes: QOR44_RS07990 or SAM_RS09505
   MetaNetX MNXR68334

7. S lactate acetaldehyde lyase formate forming (LACL)
   L-lactate → Acetaldehyde + Formate  (cytosol)
   Genes: SAM_RS06895

8. acetaldehyde dehydrogenase (acetylating) (ACALD), EC 1.2.1.10
   Acetaldehyde + CoA + NAD+ ⇌ Acetyl-CoA + H+ + NADH  (cytosol)
   Genes: SAM_RS09505
   MetaNetX MNXR353

9. Acetyl-CoA:carbon-dioxide ligase (ADP-forming) (ACCOACL), EC 6.4.1.2
   Acetyl-CoA + Carboxybiotin-carboxyl-carrier protein → Holocarboxylase (biotin covalent bound to Lys residue of apoC) + Malonyl-CoA  (cytosol)
   Genes: SAM_RS08465 and SAM_RS08470
   MetaNetX MNXR48676

10. L-Lactate dehydrogenase, irreversible (L_LACD)
   2 Ferricytochrome c + L-lactate → 2 Ferrocytochrome C + 2 H+ + Pyruvate  (cytosol)
   Genes: SAM_RS10545 or QOR44_RS04470 or SAM_RS05485 or WP_029749462.1

11. 2-aceto-2-hydroxybutanoate synthase (ACHBS), EC 2.2.1.6
   2-Oxobutanoate + H+ + Pyruvate → (S)-2-Aceto-2-hydroxybutanoate + CO2  (cytosol)
   Genes: alsS
   MetaNetX MNXR76182

12. D-Lactate Dehydrogenase (LDH_D), EC 1.1.1.28
   D-lactate + NAD+ ⇌ H+ + NADH + Pyruvate  (cytosol)
   Genes: SAM_RS11305 or SAM_RS11305
   Rhea 16372; KEGG R00704; MetaNetX MNXR101037

13. pyruvate formate lyase (PFL), EC 2.3.1.54
   CoA + Pyruvate → Acetyl-CoA + Formate  (cytosol)
   Genes: (SAM_RS12100 or SAM_RS05635) or (SAM_RS12130 or SAM_RS08315)
   MetaNetX MNXR4175

14. L-Lactate dehydrogenase (ubiquinone) (L_LACD2), EC 1.1.2.3
   L-lactate + Ubiquinone-8 → Pyruvate + Ubiquinol-8  (cytosol)
   Genes: WP_029749462.1 or SAM_RS05485 or QOR44_RS04470 or SAM_RS10545
   MetaNetX MNXR55668

15. L-Lactate dehydrogenase (menaquinone) (L_LACD3), EC 1.1.2.3
   L-lactate + Menaquinone 8 → Menaquinol 8 + Pyruvate  (cytosol)
   Genes: WP_029749462.1 or SAM_RS05485 or QOR44_RS04470 or SAM_RS10545
   MetaNetX MNXR69304

16. Malic Enzyme (NADP) (ME2), EC 1.1.1.40
   L-malate + NADP+ → CO2 + NADPH + Pyruvate  (cytosol)
   Genes: SAM_RS05475
   Rhea 18256; KEGG R00216; MetaNetX MNXR101443

17. phosphoenolpyruvate carboxylase, reversible (PPCr), EC 4.1.1.31
   H+ + Oxaloacetate + phosphate ⇌ CO2 + H2O + Phosphoenolpyruvate  (cytosol)
   Genes: SAM_RS11620 or WP_000019267.1
   MetaNetX MNXR4381

18. Dihydroxyacetone phosphotransferase (DHAPT), EC 2.7.1.121
   glycerone + Phosphoenolpyruvate → Dihydroxyacetone phosphate + Pyruvate  (cytosol)
   Genes: SAM_RS06675 or SAM_RS06675 or SAM_RS06680 or SAM_RS06685
   MetaNetX MNXR1539

19. Pyrophosphate:acetate phosphotransferase (PPIACPT)
   Acetate + Diphosphate → Acetyl phosphate + phosphate  (cytosol)
   Genes: SAM_RS11105 or WP_001074358.1 or SAM_RS07155 or arcC
   MetaNetX MNXR8294

20. D-Lactate dehydrogenase irreversible (D_LACD), EC 1.1.2.4, 1.1.2.5
   2 Ferricytochrome c + D-lactate → 2 Ferrocytochrome C + 2 H+ + Pyruvate  (cytosol)
   Genes: SAM_RS11305
   MetaNetX MNXR68632

21. Hydroxyacylglutathione Hydrolase (GLYOX), EC 3.1.2.6
   H2O + (R)-S-lactoylglutathionate(1-) → Reduced glutathione + H+ + D-lactate  (cytosol)
   Genes: SAM_RS08015
   Rhea 25248; KEGG R01736; MetaNetX MNXR100353

22. Lactoylglutathione Lyase (LGTHL), EC 4.4.1.5
   Reduced glutathione + methylglyoxal → (R)-S-lactoylglutathionate(1-)  (cytosol)
   Genes: SAM_RS10305 or gloA
   Rhea 19072; KEGG R02530; MetaNetX MNXR100355

23. D-lactate dehydrogenase (LDH_D2), EC 1.1.2.4
   D-lactate + Ubiquinone-8 → Pyruvate + Ubiquinol-8  (cytosol)
   Genes: SAM_RS11305
   MetaNetX MNXR69308